Pyrimidine metabolism in Limosilactobacillus gastricus PS3
Subsystem of Lactobacillus gastricus PS3 (Tjmoutinho/Lactobacillus), a genome-scale metabolic model of Limosilactobacillus gastricus PS3. It holds 38 reactions and 33 genes.
The model file names no subsystems; reactions are grouped by the subsystem or pathway that their identifiers have in BiGG, VMH, KEGG or MetaCyc, so a group may be only a fragment of its pathway.

- ATP + CMP + H+ ⇌ ADP + CDP in the cytosol. ATP:CMP phosphotransferase (EC 2.7.4.14, 2.7.4.25), encoded by 1144300_._3_._peg_._61.
- CDP + trdrd → H2O + dCDP + trdox in the cytosol. 2'-Deoxycytidine diphosphate:oxidized-thioredoxin 2'-oxidoreductase (EC 1.17.4.1), encoded by 1144300_._3_._peg_._316 and 1144300_._3_._peg_._448 and 1144300_._3_._peg_._449.
- ATP + H+ + dCMP ⇌ ADP + dCDP in the cytosol. ATP:dCMP phosphotransferase (EC 2.7.4.14, 2.7.4.25), encoded by 1144300_._3_._peg_._61.
- H2O + dUDP + trdox ⇌ UDP + trdrd in the cytosol. 2'-Deoxyuridine 5'-diphosphate:oxidized-thioredoxin 2'-oxidoreductase (EC 1.17.4.1), encoded by 1144300_._3_._peg_._316 and 1144300_._3_._peg_._448 and 1144300_._3_._peg_._449.
- CTP + trdrd → H2O + dCTP + trdox in the cytosol. 2'-Deoxyuridine 5'-triphosphate:oxydized-thioredoxin 2'-oxidoreductase (EC 1.17.4.2), encoded by 1144300_._3_._peg_._946.
- NADPH + H+ + trdox ⇌ NADP + trdrd in the cytosol. NADPH:oxidized-thioredoxin oxidoreductase (EC 1.6.4.5, 1.8.1.9), encoded by 1144300_._3_._peg_._262 or 1144300_._3_._peg_._406.
- UTP + trdrd → H2O + dUTP + trdox in the cytosol. 2'-Deoxyuridine 5'-triphosphate:oxydized-thioredoxin 2'-oxidoreductase (EC 1.17.4.2), encoded by 1144300_._3_._peg_._946.
- H2O + dUTP → PPi + 2 H+ + dUMP in the cytosol. dUTP nucleotidohydrolase (EC 3.6.1.19, 3.6.1.23), encoded by 1144300_._3_._peg_._1379.
- ATP + Deoxyuridine ⇌ ADP + H+ + dUMP in the cytosol. ATP:deoxyuridine 5'-phosphotransferase (EC 2.7.1.21), encoded by 1144300_._3_._peg_._684.
- ATP + H+ + dUMP ⇌ ADP + dUDP in the cytosol. ATP:dUMP phosphotransferase (EC 2.7.4.4, 2.7.4.9), encoded by 1144300_._3_._peg_._1134.
- 5-10-Methylenetetrahydrofolate + dUMP → dTMP + Dihydrofolate in the cytosol. 5,10-Methylenetetrahydrofolate:dUMP C-methyltransferase (EC 2.1.1.45), encoded by 1144300_._3_._peg_._54.
- ATP + Thymidine ⇌ ADP + H+ + dTMP in the cytosol. ATP:thymidine 5'-phosphotransferase (EC 2.7.1.21), encoded by 1144300_._3_._peg_._684.
- ATP + H+ + dTMP ⇌ ADP + dTDP in the cytosol. ATP:dTMP phosphotransferase (EC 2.7.4.12, 2.7.4.13, 2.7.4.9), encoded by 1144300_._3_._peg_._442.
- H2O + H+ + dCMP → NH3 + dUMP in the cytosol. dCMP aminohydrolase (EC 3.5.4.12), encoded by 1144300_._3_._peg_._1804.
- PRPP + Orotate → PPi + H+ + Orotidylic acid in the cytosol. Orotidine-5'-phosphate:diphosphate phospho-alpha-D-ribosyl-transferase (EC 2.4.2.10), encoded by 1144300_._3_._peg_._1738 or 1144300_._3_._peg_._1256.
- H+ + Orotidylic acid → CO2 + UMP in the cytosol. orotidine-5'-phosphate carboxy-lyase (UMP-forming) (EC 4.1.1.23), encoded by 1144300_._3_._peg_._1739.
- GTP + Uridine ⇌ GDP + H+ + UMP in the cytosol. GTP:uridine 5'-phosphotransferase (EC 2.7.1.48), encoded by 1144300_._3_._peg_._194.
- ATP + H+ + UMP ⇌ ADP + UDP in the cytosol. ATP:UMP phosphotransferase (EC 2.7.4.14, 2.7.4.22, 2.7.4.4), encoded by 1144300_._3_._peg_._519 or 1144300_._3_._peg_._1134.
- ATP + Uridine ⇌ ADP + H+ + UMP in the cytosol. ATP:uridine 5'-phosphotransferase (EC 2.7.1.48), encoded by 1144300_._3_._peg_._194.
- ITP + Uridine ⇌ H+ + IDP + UMP in the cytosol. ITP:uridine 5'-phosphotransferase (EC 2.7.1.48), encoded by 1144300_._3_._peg_._194.
- ITP + Cytidine ⇌ CMP + H+ + IDP in the cytosol. ITP:cytidine 5'-phosphotransferase (EC 2.7.1.48), encoded by 1144300_._3_._peg_._61.
- H2O + S-Dihydroorotate ⇌ H+ + N-Carbamoyl-L-aspartate in the cytosol. (S)-Dihydroorotate amidohydrolase (EC 3.5.2.3), encoded by 1144300_._3_._peg_._127.
- GTP + Cytidine ⇌ GDP + CMP + H+ in the cytosol. GTP:cytidine 5'-phosphotransferase (EC 2.7.1.-, 2.7.1.48), encoded by 1144300_._3_._peg_._194.
- NAD + Hydrouracil ⇌ NADH + H+ + Uracil in the cytosol. 5,6-Dihydrouracil:NAD+ oxidoreductase (EC 1.3.1.1), encoded by 1144300_._3_._peg_._580.
- Uracil + ribose-5-phosphate → H2O + Pseudouridine 5'-phosphate in the cytosol. uracil hydro-lyase (adding D-ribose 5-phosphate;pseudouridine-5'-phosphate-forming) (EC 3.2.-.-, 4.2.1.70), encoded by 1144300_._3_._peg_._1694 and 1144300_._3_._peg_._67.
- Uracil + PRPP → PPi + H+ + UMP in the cytosol. UMP:diphosphate phospho-alpha-D-ribosyltransferase (EC 2.4.2.9), encoded by 1144300_._3_._peg_._1740 and 1144300_._3_._peg_._680.
- Phosphate + Uridine ⇌ Uracil + Ribose 1-phosphate in the cytosol. Uridine:phosphate alpha-D-ribosyltransferase (EC 2.4.2.2, 2.4.2.3), encoded by 1144300_._3_._peg_._551.
- Phosphate + Deoxyuridine ⇌ Uracil + deoxyribose-1-phosphate in the cytosol. deoxyuridine:orthophosphate 2-deoxy-D-ribosyltransferase (EC 2.4.2.1, 2.4.2.23, 2.4.2.3), encoded by 1144300_._3_._peg_._551.
- Phosphate + Cytidine ⇌ Cytosine + Ribose 1-phosphate in the cytosol. Cytidine:orthophosphate alpha-D-ribosyltransferase (EC 2.4.2.2), encoded by 1144300_._3_._peg_._551.
- H2O + ATP + L-Glutamine + UTP → ADP + Phosphate + L-Glutamate + CTP + 2 H+ in the cytosol. UTP:L-glutamine amido-ligase (ADP-forming) (EC 6.3.4.2), encoded by 1144300_._3_._peg_._466 or 1144300_._3_._peg_._269.
- ATP + NH3 + UTP ⇌ ADP + Phosphate + CTP + 2 H+ in the cytosol. UTP:ammonia ligase(ADP-forming) (EC 6.3.4.2), encoded by 1144300_._3_._peg_._466 or 1144300_._3_._peg_._269.
- H2O + 2 ATP + L-Glutamine + H2CO3 → 2 ADP + Phosphate + L-Glutamate + 2 H+ + Carbamoylphosphate in the cytosol. hydrogen-carbonate:L-glutamine amido-ligase (ADP-forming, carbamate-phosphorylating) (EC 6.3.5.5), encoded by (1144300_._3_._peg_._125 or 1144300_._3_._peg_._1692) and (1144300_._3_._peg_._126 or 1144300_._3_._peg_._1693).
- L-Aspartate + Carbamoylphosphate → Phosphate + H+ + N-Carbamoyl-L-aspartate in the cytosol. Carbamoyl-phosphate:L-aspartate carbamoyltransferase (EC 2.1.3.2), encoded by 1144300_._3_._peg_._128.
- ATP + Cytidine ⇌ ADP + CMP + H+ in the cytosol. ATP:cytidine 5'-phosphotransferase (EC 2.7.1.-, 2.7.1.213, 2.7.1.48), encoded by 1144300_._3_._peg_._194.
- UTP + Cytidine ⇌ UDP + CMP + H+ in the cytosol. UTP:cytidine 5'-phosphotransferase (EC 2.7.1.48), encoded by 1144300_._3_._peg_._194.
- H2O + H+ + Deoxycytidine → NH3 + Deoxyuridine in the cytosol. Deoxycytidine aminohydrolase (EC 3.5.4.14, 3.5.4.5), encoded by 1144300_._3_._peg_._845.
- H2O + H+ + Cytidine → NH3 + Uridine in the cytosol. Cytidine aminohydrolase (EC 3.5.4.5), encoded by 1144300_._3_._peg_._845.
- NAD + Dihydrothymine ⇌ NADH + H+ + Thymine in the cytosol. 5,6-Dihydrothymine:NAD+ oxidoreductase (EC 1.3.1.1), encoded by 1144300_._3_._peg_._580.

Genes: 1144300_._3_._peg_._61, 1144300_._3_._peg_._946, 1144300_._3_._peg_._1739, 1144300_._3_._peg_._1804, 1144300_._3_._peg_._1738, 1144300_._3_._peg_._1256, 1144300_._3_._peg_._127, 1144300_._3_._peg_._194, 1144300_._3_._peg_._684, 1144300_._3_._peg_._580, 1144300_._3_._peg_._1694, 1144300_._3_._peg_._67, 1144300_._3_._peg_._1740, 1144300_._3_._peg_._680, 1144300_._3_._peg_._466, 1144300_._3_._peg_._269, 1144300_._3_._peg_._128, 1144300_._3_._peg_._125, 1144300_._3_._peg_._1692, 1144300_._3_._peg_._126, 1144300_._3_._peg_._1693, 1144300_._3_._peg_._551, 1144300_._3_._peg_._1134, 1144300_._3_._peg_._845, 1144300_._3_._peg_._316, 1144300_._3_._peg_._448, 1144300_._3_._peg_._449, 1144300_._3_._peg_._519, 1144300_._3_._peg_._1379, 1144300_._3_._peg_._442, 1144300_._3_._peg_._262, 1144300_._3_._peg_._406, 1144300_._3_._peg_._54